Unassigned in Marvinbryantia formatexigens
Subsystem of Marvinbryantia formatexigens I-52, DSM 14469 (opencobra/cobratoolbox), a genome-scale metabolic model of Marvinbryantia formatexigens. It holds 5 reactions and 6 genes.

reaction | equation | compartment | EC | gene rule | PMID
OAADC: Oxaloacetate Decarboxylase | H+ + Oxaloacetate → CO2 + pyruvate | cytosol | 1.1.1.38, 1.1.1.40, 4.1.1.3 | 478749.5.peg.3714 or (478749.5.peg.4263 and 478749.5.peg.4264) | -
r0392: D-Glyceraldehyde:NAD+ Oxidoreductase Ec:1.2.1.3 | D-Glyceraldehyde + H2O + NAD+ ⇌ D-glycerate + 2 H+ + NADH | cytosol | - | 478749.5.peg.1239 | -
r0339: ATP:(R)-Glycerate 3-Phosphotransferase Ec:2.7.1.31 | ATP + D-glycerate → 3-Phospho-D-glycerate + ADP + H+ | cytosol | - | 478749.5.peg.274 | -
r0422: Isocitrate:NADP+ Oxidoreductase (Decarboxylating) Ec:1.1.1.42 | Isocitrate + NADP+ ⇌ oxalatosuccinate(3-) + H+ + NADPH | cytosol | 1.1.1.42 | 478749.5.peg.1150 | -
r0082: Oxalosuccinate:NADP+ Oxidoreductase (Decarboxylating) Ec:1.1.1.42 | oxalatosuccinate(3-) + H+ → 2-Oxoglutarate + CO2 | cytosol | 1.1.1.42 | 478749.5.peg.1150 | -